One subsystem of bin_58_operams (gzampieri/coco_paper), a genome-scale metabolic model of an organism or community that the file does not name: 73 reactions and 35 genes.
The model file names no subsystems; reactions are grouped by the subsystem or pathway that their identifiers have in BiGG, VMH, KEGG or MetaCyc, so a group may be only a fragment of its pathway.

- AMP + ATP ⇌ 2 ADP in the cytosol. Adenylate kinase (EC 2.7.4.3), encoded by bin_58_operams__34_11.
- 2 ATP + H+ → P1,P4-Bis(5'-adenosyl) tetraphosphate + Diphosphate in the cytosol. Ap4A synthetase (EC 2.7.7), encoded by bin_58_operams__12_1.
- P1,P4-Bis(5'-adenosyl) tetraphosphate + H2O → 2 ADP + 2 H+ in the cytosol. Ap4A hydrolase (EC 3.6.1.41), no gene assigned.
- ATP + H+ + H2O → ITP + Ammonium in the cytosol. ATP amine hydrolysis (spontaneous) (EC 3.5.4.18), spontaneous (no gene).
- H2O + ITP → H+ + IDP + Phosphate in the cytosol. Nucleoside-triphosphatase (ITP) (EC 3.6.1.5), encoded by bin_58_operams__74_2.
- H2O + ITP → H+ + IMP + Diphosphate in the cytosol. Nucleoside triphosphate pyrophosphorylase (itp) (EC 3.6.1.8), encoded by bin_58_operams__20_24 or bin_58_operams__3_17.
- H2O + IMP → Inosine + Phosphate in the cytosol. 5'-nucleotidase (IMP) (EC 3.1.3.5), encoded by bin_58_operams__8_14.
- Inosine + Phosphate ⇌ Hypoxanthine + Alpha-D-Ribose 1-phosphate in the cytosol. Purine-nucleoside phosphorylase (Inosine) (EC 2.4.2.15), no gene assigned.
- Hypoxanthine + 5-Phospho-alpha-D-ribose 1-diphosphate → IMP + Diphosphate in the cytosol. Hypoxanthine phosphoribosyltransferase (Hypoxanthine) (EC 2.4.2.8), encoded by bin_58_operams__1_130 or bin_58_operams__22_11.
- Deoxyinosine + Phosphate ⇌ 2-Deoxy-D-ribose 1-phosphate + Hypoxanthine in the cytosol. Purine-nucleoside phosphorylase (Deoxyinosine) (EC 2.4.2.4), no gene assigned.
- Deoxyadenosine + Phosphate ⇌ 2-Deoxy-D-ribose 1-phosphate + Adenine in the cytosol. Purine-nucleoside phosphorylase (Deoxyadenosine) (EC 2.4.2.1), no gene assigned.
- Adenine + H+ + H2O → Hypoxanthine + Ammonium in the cytosol. Adenine deaminase (EC 3.5.4.2), encoded by bin_58_operams__29_11 or bin_58_operams__3_6.
- Adenine + 5-Phospho-alpha-D-ribose 1-diphosphate → AMP + Diphosphate in the cytosol. Adenine phosphoribosyltransferase (EC 2.4.2.8), encoded by bin_58_operams__1_121.
- Guanosine + Phosphate ⇌ Guanine + Alpha-D-Ribose 1-phosphate in the cytosol. Purine-nucleoside phosphorylase (Guanosine) (EC 2.4.2.15), no gene assigned.
- Guanine + H+ + H2O → Ammonium + Xanthine in the cytosol. Guanine deaminase (EC 3.5.4.3), encoded by bin_58_operams__9_13.
- 5-Phospho-alpha-D-ribose 1-diphosphate + Xanthine → Diphosphate + Xanthosine 5'-phosphate in the cytosol. Xanthine phosphoribosyltransferase (EC 2.4.2.8), encoded by bin_58_operams__1_130.
- H2O + Xanthosine 5'-phosphate → Phosphate + Xanthosine in the cytosol. 5'-nucleotidase (XMP) (EC 3.1.3.5), encoded by bin_58_operams__8_14.
- Guanine + 5-Phospho-alpha-D-ribose 1-diphosphate → GMP + Diphosphate in the cytosol. Guanine phosphoribosyltransferase (EC 2.4.2.8), encoded by bin_58_operams__1_121 or bin_58_operams__1_130 or bin_58_operams__22_11.
- ATP + GMP ⇌ ADP + GDP in the cytosol. Guanylate kinase (GMP:ATP) (EC 2.7.4.8), encoded by bin_58_operams__26_24.
- GMP + H2O → Guanosine + Phosphate in the cytosol. 5'-nucleotidase (GMP) (EC 3.1.3.5), encoded by bin_58_operams__8_14.
- Cytosine + H+ + H2O → Ammonium + Uracil in the cytosol. Cytosine deaminase (EC 3.5.4.1), encoded by bin_58_operams__15_28.
- 5,6-dihydrouracil + NAD+ ⇌ H+ + NADH + Uracil in the cytosol. Dihydrouracil dehydrogenase (NAD) (EC 1.3.1.1), no gene assigned.
- 5-Phospho-alpha-D-ribose 1-diphosphate + Uracil → Diphosphate + UMP in the cytosol. Uracil phosphoribosyltransferase (EC 2.4.2.9), encoded by bin_58_operams__24_24.
- H2O + UMP → Phosphate + Uridine in the cytosol. 5'-nucleotidase (UMP) (EC 3.1.3.5), encoded by bin_58_operams__2_109 or bin_58_operams__8_14.
- ATP + UMP ⇌ ADP + UDP in the cytosol. UMP kinase (EC 2.7.4.4), encoded by bin_58_operams__14_50 or bin_58_operams__2_92.
- ATP + CMP ⇌ ADP + CDP in the cytosol. Cytidylate kinase (CMP) (EC 2.7.4.25), encoded by bin_58_operams__14_50.
- ATP + CDP ⇌ ADP + CTP in the cytosol. Nucleoside-diphosphate kinase (ATP:CDP) (EC 2.7.4.6), encoded by bin_58_operams__8_19.
- CTP + H2O → CDP + H+ + Phosphate in the cytosol. Nucleoside-triphosphatase (CTP) (EC 3.6.1.5), encoded by bin_58_operams__74_2.
- CDP + Reduced thioredoxin → DCDP + H2O + Oxidized thioredoxin in the cytosol. Ribonucleoside-diphosphate reductase (CDP) (EC 1.17.4.1), encoded by bin_58_operams__1_110 or bin_58_operams__5_66 or bin_58_operams__7_19.
- ATP + DCMP ⇌ ADP + DCDP in the cytosol. Cytidylate kinase (dCMP) (EC 2.7.4.25), encoded by bin_58_operams__14_50.
- ATP + DCDP ⇌ ADP + DCTP in the cytosol. Nucleoside-diphosphate kinase (ATP:dCDP) (EC 2.7.4.6), encoded by bin_58_operams__8_19.
- DCTP + H2O → DCMP + H+ + Diphosphate in the cytosol. Nucleoside triphosphate pyrophosphorylase (dctp) (EC 3.6.1.65), encoded by bin_58_operams__20_24.
- DCMP + H2O → Deoxycytidine + Phosphate in the cytosol. 5'-nucleotidase (dCMP) (EC 3.1.3.89), encoded by bin_58_operams__8_14.
- CTP + H2O → CMP + H+ + Diphosphate in the cytosol. Nucleoside triphosphate pyrophosphorylase (ctp) (EC 3.6.1.8), encoded by bin_58_operams__20_24.
- 2 GTP → 2 Diphosphate + Cyclic diguanosine monophosphate in the cytosol. Diguanylate cyclase, encoded by bin_58_operams__1_28 or bin_58_operams__21_5 or bin_58_operams__3_58 or bin_58_operams__46_5 or bin_58_operams__4_69 or bin_58_operams__8_24 or bin_58_operams__9_27.
- GTP + H+ + H2O → Ammonium + XTP in the cytosol. GTP amine hydrolysis (spontaneous), spontaneous (no gene).
- H2O + XTP → H+ + Diphosphate + Xanthosine 5'-phosphate in the cytosol. Nucleoside triphosphate pyrophosphorylase (xtp) (EC 3.6.1.66), encoded by bin_58_operams__3_17.
- H2O + 5-Phosphoguanylyl(3->5)guanosine → 2 GMP + H+ in the cytosol. Linear diguanylate phosphodiesterase, no gene assigned.
- ATP + GDP ⇌ ADP + GTP in the cytosol. Nucleoside-diphosphate kinase (ATP:GDP) (EC 2.7.4.6), encoded by bin_58_operams__8_19.
- ATP + UDP ⇌ ADP + UTP in the cytosol. Nucleoside-diphosphate kinase (ATP:UDP) (EC 2.7.4.6), encoded by bin_58_operams__8_19.
- H2O + UTP → H+ + Diphosphate + UMP in the cytosol. Nucleoside triphosphate pyrophosphorylase (utp) (EC 3.6.1.8), encoded by bin_58_operams__20_24.
- ATP + H+ + Nicotinate D-ribonucleotide ⇌ Deamino-NAD+ + Diphosphate in the cytosol. Nicotinate-nucleotide adenylyltransferase (EC 2.7.7.18), encoded by bin_58_operams__3_91.
- CMP + H2O → Cytidine + Phosphate in the cytosol. 5'-nucleotidase (CMP) (EC 3.1.3.91), encoded by bin_58_operams__8_14.
- AMP + H2O → Adenosine + Phosphate in the cytosol. 5'-nucleotidase (AMP) (EC 3.1.3.5), encoded by bin_58_operams__8_14.
- GTP + H2O → GDP + H+ + Phosphate in the cytosol. Nucleoside-triphosphatase (GTP) (EC 3.6.5.6), encoded by bin_58_operams__74_2.
- GTP + H2O → GMP + H+ + Diphosphate in the cytosol. Nucleoside triphosphate pyrophosphorylase (gtp) (EC 3.6.1.8), encoded by bin_58_operams__20_24 or bin_58_operams__23_40.
- ATP + H2O → AMP + H+ + Diphosphate in the cytosol. Nucleoside triphosphate pyrophosphorylase (atp) (EC 3.6.1.8), encoded by bin_58_operams__20_24.
- ADP + Reduced thioredoxin → DADP + H2O + Oxidized thioredoxin in the cytosol. Ribonucleoside-diphosphate reductase (ADP) (EC 1.17.4.1), encoded by bin_58_operams__1_110 or bin_58_operams__5_66 or bin_58_operams__7_19.
- ATP + DAMP ⇌ ADP + DADP in the cytosol. Deoxyadenylate kinase (EC 2.7.4.3), encoded by bin_58_operams__11_44 or bin_58_operams__34_11.
- ATP + DADP ⇌ ADP + DATP in the cytosol. Nucleoside-diphosphate kinase (ATP:dADP) (EC 2.7.4.6), encoded by bin_58_operams__8_19.
- DATP + H+ + H2O → DITP + Ammonium in the cytosol. DATP amine hydrolysis (spontaneous), spontaneous (no gene).
- DITP + H2O → DIMP + H+ + Diphosphate in the cytosol. Nucleoside triphosphate pyrophosphorylase (ditp) (EC 3.6.1.66), encoded by bin_58_operams__20_24 or bin_58_operams__3_17.
- DIMP + H2O → Deoxyinosine + Phosphate in the cytosol. 5'-nucleotidase (dIMP), no gene assigned.
- DATP + H2O → DAMP + H+ + Diphosphate in the cytosol. Nucleoside triphosphate pyrophosphorylase (datp) (EC 3.6.1.19), encoded by bin_58_operams__20_24.
- DAMP + H2O → Deoxyadenosine + Phosphate in the cytosol. 5'-nucleotidase (dAMP) (EC 3.1.3.89), encoded by bin_58_operams__8_14.
- GDP + Reduced thioredoxin → DGDP + H2O + Oxidized thioredoxin in the cytosol. Ribonucleoside-diphosphate reductase (GDP) (EC 1.17.4.1), encoded by bin_58_operams__1_110 or bin_58_operams__5_66 or bin_58_operams__7_19.
- ATP + DGMP ⇌ ADP + DGDP in the cytosol. Deoxyguanylate kinase (dGMP:ATP) (EC 2.7.4.8), encoded by bin_58_operams__26_24.
- ATP + DGDP ⇌ ADP + DGTP in the cytosol. Nucleoside-diphosphate kinase (ATP:dGDP) (EC 2.7.4.6), encoded by bin_58_operams__8_19.
- DGTP + H2O → DGMP + H+ + Diphosphate in the cytosol. Nucleoside triphosphate pyrophosphorylase (dgtp) (EC 3.6.1.19), encoded by bin_58_operams__20_24 or bin_58_operams__23_40.
- DGMP + H2O → Deoxyguanosine + Phosphate in the cytosol. 5'-nucleotidase (dGMP) (EC 3.1.3.89), encoded by bin_58_operams__8_14.
- DGTP + H2O → Deoxyguanosine + Inorganic triphosphate in the cytosol. Nucleoside triphosphate tripolyhydrolase (EC 3.1.5.1), encoded by bin_58_operams__3_35.
- Reduced thioredoxin + UDP → DUDP + H2O + Oxidized thioredoxin in the cytosol. Ribonucleoside-diphosphate reductase (UDP) (EC 1.17.4.1), encoded by bin_58_operams__1_110 or bin_58_operams__5_66 or bin_58_operams__7_19.
- ATP + DUDP ⇌ ADP + DUTP in the cytosol. Nucleoside-diphosphate kinase (ATP:dUDP) (EC 2.7.4.6), encoded by bin_58_operams__8_19.
- DUTP + H2O → DUMP + H+ + Diphosphate in the cytosol. DUTP diphosphatase (EC 3.6.1.23), encoded by bin_58_operams__20_24.
- DUMP + H2O → Deoxyuridine + Phosphate in the cytosol. 5'-nucleotidase (dUMP) (EC 3.1.3.89), encoded by bin_58_operams__2_109 or bin_58_operams__8_14.
- ATP + Deoxyuridine → ADP + DUMP + H+ in the cytosol. Deoxyuridine kinase (ATP:Deoxyuridine) (EC 2.7.1.21), no gene assigned.
- DUMP + 5,10-Methylenetetrahydrofolate → 7,8-Dihydrofolate + DTMP in the cytosol. Thymidylate synthase (EC 2.1.1.45), encoded by bin_58_operams__19_17.
- ATP + DTMP ⇌ ADP + DTDP in the cytosol. DTMP kinase (EC 2.7.4.9), encoded by bin_58_operams__20_2.
- ATP + DTDP ⇌ ADP + DTTP in the cytosol. Nucleoside-diphosphate kinase (ATP:dTDP) (EC 2.7.4.6), encoded by bin_58_operams__8_19.
- DTTP + H2O → DTMP + H+ + Diphosphate in the cytosol. Nucleoside triphosphate pyrophosphorylase (dttp) (EC 3.6.1.19), encoded by bin_58_operams__20_24.
- DTMP + H2O → Phosphate + Thymidine in the cytosol. 5'-nucleotidase (dTMP) (EC 3.1.3.89), encoded by bin_58_operams__2_109 or bin_58_operams__8_14.
- ATP + Thymidine → ADP + DTMP + H+ in the cytosol. Thymidine kinase (ATP:thymidine) (EC 2.7.1.21), no gene assigned.
- ATP + DUMP ⇌ ADP + DUDP in the cytosol. Uridylate kinase (dUMP) (EC 2.7.4.9), encoded by bin_58_operams__14_50 or bin_58_operams__20_2 or bin_58_operams__2_92.

Genes: bin_58_operams__29_11, bin_58_operams__3_6, bin_58_operams__34_11, bin_58_operams__1_121, bin_58_operams__12_1, bin_58_operams__15_28, bin_58_operams__14_50, bin_58_operams__11_44, bin_58_operams__26_24, bin_58_operams__1_28, bin_58_operams__21_5, bin_58_operams__3_58, bin_58_operams__46_5, bin_58_operams__4_69, bin_58_operams__8_24, bin_58_operams__9_27, bin_58_operams__20_2, bin_58_operams__20_24, bin_58_operams__9_13, bin_58_operams__1_130, bin_58_operams__22_11, bin_58_operams__8_19, bin_58_operams__3_91, bin_58_operams__2_109, bin_58_operams__8_14, bin_58_operams__74_2, bin_58_operams__23_40, bin_58_operams__3_17, bin_58_operams__3_35, bin_58_operams__1_110, bin_58_operams__5_66, bin_58_operams__7_19, bin_58_operams__19_17, bin_58_operams__2_92, bin_58_operams__24_24

Subsystem: Nucleotide Salvage Pathway